# De Novo Triacylglycerol Biosynthesis TG(a-25:0/i-24:0/i-24:0) (SMP0110943, PW111986)

Organism: Bos taurus
Category: Metabolic

## Summary
A triglyceride (TG, triacylglycerol, TAG, or triacylglyceride) is an ester derived from glycerol and three fatty acids. Triglycerides are the main constituents of body fat in humans and other animals, as well as vegetable fat. They are also present in the blood to enable the bidirectional transference of adipose fat and blood glucose from the liver, and are a major component of human skin oils (Wikipedia). De novo biosynthesis of triglycerides is also known as the phosphatidic acid pathway, and it is mainly associated with the liver and adipose tissue. All membrane-localized enzymes are coloured dark green in the image. First, dihydroxyacetone phosphate (or glycerone phosphate) from glycolysis is used by the cytosolic enzyme glycerol-3-phosphate dehydrogenase [NAD(+)] to synthesize sn-glycerol 3-phosphate. Second, the mitochondrial outer membrane enzyme glycerol-3-phosphate acyltransferase esterifies an acyl-group to the sn-1 position of sn-glycerol 3-phosphate to form 1-acyl-sn-glycerol 3-phosphate (lysophosphatidic acid or LPA). The next three steps are localized to the endoplasmic reticulum membrane. The enzyme 1-acyl-sn-glycerol-3-phosphate acyltransferase converts LPA into phosphatidic acid (1,2-diacyl-sn-glycerol 3-phosphate) by esterifying an acyl-group to the sn-2 position of the glycerol backbone. Next, magnesium-dependent phosphatidate phosphatase catalyzes the conversion of phosphatidic acid into diacylglycerol. Last, the enzyme diacylglycerol O-acyltransferase synthesizes triacylglycerol from diacylglycerol and a fatty acyl-CoA.

## Proteins
Glycerol-3-phosphate dehydrogenase [NAD(+)], cytoplasmic (GPD1, Q5EA88); Dihydroxyacetone phosphate acyltransferase (GNPAT, A4IF87); Lipin 1 (LPIN1, E1BPE8); Diacylglycerol O-acyltransferase 1 (DGAT1, Q8MK44); 1-acyl-sn-glycerol-3-phosphate acyltransferase alpha (AGPAT1, Q95JH2)

## Metabolites
Anteisopentacosanoyl-CoA; Coenzyme A; DG(a-25:0/i-24:0/0:0); Dihydroxyacetone phosphate; Glycerol 3-phosphate; Hydrogen Ion; Isotetracosanoyl-CoA; LPA(a-25:0/0:0); NAD; NADH; PA(a-25:0/i-24:0); Phosphate; TG(a-25:0/i-24:0/i-24:0); Water

## Reactions
1. NADH + Dihydroxyacetone phosphate + Hydrogen Ion => NAD + Glycerol 3-phosphate; catalysed by Glycerol-3-phosphate dehydrogenase [NAD(+)], cytoplasmic (GPD1)
2. Anteisopentacosanoyl-CoA + Glycerol 3-phosphate => Coenzyme A + LPA(a-25:0/0:0); catalysed by Dihydroxyacetone phosphate acyltransferase (GNPAT)
3. Transport: LPA(a-25:0/0:0) [Mitochondrial Outer Membrane] => LPA(a-25:0/0:0) [Endoplasmic Reticulum Membrane]
4. Isotetracosanoyl-CoA + LPA(a-25:0/0:0) => Coenzyme A + PA(a-25:0/i-24:0); catalysed by 1-acyl-sn-glycerol-3-phosphate acyltransferase alpha (AGPAT1)
5. Water + PA(a-25:0/i-24:0) => DG(a-25:0/i-24:0/0:0) + Phosphate; catalysed by Lipin 1 (LPIN1)
6. Isotetracosanoyl-CoA + DG(a-25:0/i-24:0/0:0) => Coenzyme A + TG(a-25:0/i-24:0/i-24:0); catalysed by Diacylglycerol O-acyltransferase 1 (DGAT1)

## Linked pathways
Glycolysis via Dihydroxyacetone phosphate